Metabolic pathways - Salmonella enterica subsp. enterica serovar Typhi Ty2 (part 8 of 9)
KEGG pathway stt01100
Organism: Salmonella enterica subsp. enterica serovar Typhi Ty2 (Prokaryotes > Bacteria > Enterobacteria > Salmonella)
Derived from the reference map by orthology, which does not show that the pathway is active here.

Further reactions:
  alpha,alpha'-Trehalose 6-phosphate <=> alpha,alpha-Trehalose. alpha,alpha'-Trehalose 6-phosphate + H2O <=> alpha,alpha-Trehalose + Orthophosphate (R02778, EC 3.1.3.12). Catalysed by trehalose 6-phosphate phosphatase: otsB (t0948).
  UDP-glucose <=> Cellulose. UDP-glucose + Cellulose <=> UDP + Cellulose (R02889, EC 2.4.1.12). Catalysed by cellulose synthase (UDP-forming): yhjO (t3898).
  Cellobiose <=> D-Glucose. Cellobiose + H2O <=> 2 D-Glucose (R00306, EC 3.2.1.21). Catalysed by beta-glucosidase: bglX.
  Cellodextrin <=> Cellobiose. Cellodextrin + (n-2) H2O <=> (n-2) D-Glucose + Cellobiose (R02887, EC 3.2.1.21). Catalysed by beta-glucosidase: bglX.
  beta-D-Glucoside <=> D-Glucose. beta-D-Glucoside + H2O <=> D-Glucose + ROH (R03527, EC 3.2.1.21). Catalysed by beta-glucosidase: bglX.
  D-Glucarate <=> 5-Dehydro-4-deoxy-D-glucarate. D-Glucarate <=> 5-Dehydro-4-deoxy-D-glucarate + H2O (R02752, EC 4.2.1.40). Catalysed by glucarate dehydratase: ygcX (t2869).
  5-Dehydro-4-deoxy-D-glucarate <=> 2-Hydroxy-3-oxopropanoate. 5-Dehydro-4-deoxy-D-glucarate <=> Pyruvate + 2-Hydroxy-3-oxopropanoate (R02754, EC 4.1.2.20). Catalysed by 2-dehydro-3-deoxyglucarate aldolase: garL.
  D-Glucarate <=> 2-Dehydro-3-deoxy-D-glucarate. D-Glucarate <=> 2-Dehydro-3-deoxy-D-glucarate + H2O (R08056, EC 4.2.1.40). Catalysed by glucarate dehydratase: ygcX.
  L-Gulonate <=> D-Fructuronate. L-Gulonate + NAD+ <=> D-Fructuronate + NADH + H+ (R10848, EC 1.1.1.380). Catalysed by L-gulonate 5-dehydrogenase: rspB (t1427).
  3-Dehydro-L-gulonate <=> (4R,5S)-4,5,6-Trihydroxy-2,3-dioxohexanoate. 3-Dehydro-L-gulonate + NAD+ <=> (4R,5S)-4,5,6-Trihydroxy-2,3-dioxohexanoate + NADH + H+ (R02637, EC 1.1.1.130). Catalysed by 3-dehydro-L-gulonate 2-dehydrogenase: t3851.
  3-Dehydro-L-gulonate <=> (4R,5S)-4,5,6-Trihydroxy-2,3-dioxohexanoate. 3-Dehydro-L-gulonate + NADP+ <=> (4R,5S)-4,5,6-Trihydroxy-2,3-dioxohexanoate + NADPH + H+ (R02639, EC 1.1.1.130). Catalysed by 3-dehydro-L-gulonate 2-dehydrogenase: t3851.
  3-Dehydro-L-gulonate <=> 3-Dehydro-L-gulonate 6-phosphate. 3-Dehydro-L-gulonate + ATP <=> 3-Dehydro-L-gulonate 6-phosphate + ADP (R07127, EC 2.7.1.53). Catalysed by L-xylulokinase: lyxK (t3845).
  L-Xylulose <=> L-Xylulose 5-phosphate. ATP + L-Xylulose <=> ADP + L-Xylulose 5-phosphate (R01901, EC 2.7.1.53). Catalysed by L-xylulokinase: lyxK.
  L-Xylulose <=> L-Xylulose 1-phosphate. ATP + L-Xylulose <=> ADP + L-Xylulose 1-phosphate (R01902, EC 2.7.1.5). Catalysed by rhamnulokinase: rhaB (t3572).
  L-Arabinose <=> L-Ribulose (R01761, EC 5.3.1.4). Catalysed by L-arabinose isomerase: araA (t0106).
  O-Succinyl-L-homoserine <=> 2-Oxobutanoate. O-Succinyl-L-homoserine + H2O <=> 2-Oxobutanoate + Succinate + Ammonia (R00999, EC 2.5.1.48). Catalysed by cystathionine gamma-synthase: metB.
  O-Succinyl-L-homoserine <=> L-Homocysteine. O-Succinyl-L-homoserine + Hydrogen sulfide <=> L-Homocysteine + Succinate (R01288, EC 2.5.1.48). Catalysed by cystathionine gamma-synthase: metB.
  Indolepyruvate <=> Indole-3-acetaldehyde. Indolepyruvate <=> Indole-3-acetaldehyde + CO2 (R01974, EC 4.1.1.74). Catalysed by indolepyruvate decarboxylase: t0452.
  3,4-Dihydroxyphenylacetaldehyde <=> 3,4-Dihydroxyphenylacetate. 3,4-Dihydroxyphenylacetaldehyde + NAD+ + H2O <=> 3,4-Dihydroxyphenylacetate + NADH + H+ (R03300, EC 1.2.1.39). Catalysed by phenylacetaldehyde dehydrogenase: t3051.
  3-Hydroxyanthranilate <=> Cinnavalininate. 2 3-Hydroxyanthranilate + 4 Oxygen <=> Cinnavalininate + 2 Superoxide + 2 Hydrogen peroxide + 2 H+ (R02670, EC 1.11.1.21, 1.11.1.6). Catalysed by catalase: katE (t1198); catalase-peroxidase: katG.
  Nicotinate D-ribonucleotide <=> Nicotinate. Nicotinate D-ribonucleotide + Diphosphate + ADP + Orthophosphate <=> Nicotinate + 5-Phospho-alpha-D-ribose 1-diphosphate + ATP + H2O + H+ (R01724, EC 6.3.4.21). Catalysed by nicotinate phosphoribosyltransferase: pncB (t1930).
  Nicotinate <=> Nicotinamide. Nicotinamide + H2O <=> Nicotinate + Ammonia (R01268, EC 3.5.1.19). Catalysed by nicotinamidase/pyrazinamidase: pncA (t1172).
  Nicotinate D-ribonucleotide <=> Deamino-NAD+. Deamino-NAD+ + H2O <=> AMP + Nicotinate D-ribonucleotide (R03004, EC 3.6.1.22, 3.6.1.9). Catalysed by NAD+ diphosphatase: yjaD (t3465); nucleoside triphosphate diphosphatase: t2855.
  Nicotinate D-ribonucleotide <=> Nicotinate D-ribonucleoside. Nicotinate D-ribonucleotide + H2O <=> Nicotinate D-ribonucleoside + Orthophosphate (R03346, EC 3.1.3.5). Catalysed by 5'-nucleotidase: nagD; 5'/3'-nucleotidase: surE.
  Nicotinate D-ribonucleoside <=> Nicotinate. Nicotinate D-ribonucleoside + Orthophosphate <=> Nicotinate + alpha-D-Ribose 1-phosphate + H+ (R02295, EC 2.4.2.1). Catalysed by purine-nucleoside phosphorylase: xapA; purine-nucleoside phosphorylase: deoD.
  NAD+ <=> NADP+. ATP + NAD+ <=> ADP + NADP+ (R00104, EC 2.7.1.23). Catalysed by NAD+ kinase: yfjB (t2637).
  NAD+ <=> NADP+. NADPH + NAD+ <=> NADP+ + NADH (R00112, EC 1.6.1.1). Catalysed by NAD(P) transhydrogenase: udhA (t3499).
  NAD+ <=> Nicotinamide. NAD+ + Histone N6-acetyl-L-lysine + H2O <=> Nicotinamide + Histone-L-lysine + O-Acetyl-ADP-ribose + H+ (R10633, EC 2.3.1.286). Catalysed by NAD-dependent protein deacetylase/lipoamidase: cobB (t1699).
  NAD+ <=> Nicotinamide. NAD+ + Protein N6-acetyl-L-lysine + H2O <=> Nicotinamide + Protein lysine + O-Acetyl-ADP-ribose + H+ (R10634, EC 2.3.1.286). Catalysed by NAD-dependent protein deacetylase/lipoamidase: cobB.
  NAD+ <=> NADP+. NADPH + NAD+ + H+ <=> NADP+ + NADH + H+ (R13176, EC 7.1.1.1). Catalysed by proton-translocating NAD(P)+ transhydrogenase subunit alpha: pntA (t1399); proton-translocating NAD(P)+ transhydrogenase subunit beta: pntB (t1400).
  dGDP <=> dGTP. dGTP + Pyruvate <=> dGDP + Phosphoenolpyruvate (R01858, EC 2.7.1.40). Catalysed by pyruvate kinase: pykA, pykF.
  dGDP <=> dGMP. ATP + dGMP <=> ADP + dGDP (R02090, EC 2.7.4.8). Catalysed by guanylate kinase: gmk.
  dCDP <=> dCMP. ATP + dCMP <=> ADP + dCDP (R01665, EC 2.7.4.25). Catalysed by CMP/dCMP kinase: cmk.
  2-(alpha-D-Mannosyl)-3-phosphoglycerate <=> 2-O-(alpha-D-Mannosyl)-D-glycerate. 2-(alpha-D-Mannosyl)-3-phosphoglycerate + H2O <=> 2-O-(alpha-D-Mannosyl)-D-glycerate + Orthophosphate (R05790, EC 3.1.3.70). Catalysed by mannosyl-3-phosphoglycerate phosphatase: t0892.
  L-Alanine <=> D-Alanine (R00401, EC 5.1.1.1). Catalysed by alanine racemase: dadX (t1075), t3513, alr (t4153).
  Formate <=> CO2. Formate + NAD+ <=> H+ + CO2 + NADH (R00519, EC 1.17.1.9). Catalysed by formate dehydrogenase major subunit: fdoG (t3583); formate dehydrogenase iron-sulfur subunit: fdoH (t3584); formate dehydrogenase subunit gamma: fdoI (t3585).
  L-Citrulline <=> L-Arginine. L-Arginine + H2O <=> L-Citrulline + Ammonia (R00552, EC 3.5.3.6). Catalysed by arginine deiminase: t4501.
  L-Arginine <=> D-Arginine (R00567, EC 5.1.1.10). Catalysed by amino-acid racemase: ygeA.
  Indole <=> L-Tryptophan. L-Serine + Indole <=> L-Tryptophan + H2O (R00674, EC 4.2.1.20). Catalysed by tryptophan synthase alpha chain: trpA; tryptophan synthase beta chain: trpB.
  Pyridoxal phosphate <=> Pyridoxamine phosphate. Pyridoxamine phosphate + H2O + Oxygen <=> Pyridoxal phosphate + Ammonia + Hydrogen peroxide (R00277, EC 1.4.3.5). Catalysed by pyridoxamine 5'-phosphate oxidase: pdxH.
  Pyridoxamine phosphate <=> Pyridoxamine. ATP + Pyridoxamine <=> ADP + Pyridoxamine phosphate (R02493, EC 2.7.1.35). Catalysed by pyridoxine kinase: pdxK, pdxY.
  D-Glucono-1,5-lactone <=> D-Glucose. D-Glucose + Ubiquinone <=> D-Glucono-1,5-lactone + Ubiquinol (R06620, EC 1.1.5.2). Catalysed by quinoprotein glucose dehydrogenase: gcd (t0174).
  D-Gluconic acid <=> 6-Phospho-D-gluconate. ATP + D-Gluconic acid <=> ADP + 6-Phospho-D-gluconate (R01737, EC 2.7.1.12). Catalysed by gluconokinase: gntK (t3980).
  2-Dehydro-3-deoxy-D-gluconate <=> (4S)-4,6-Dihydroxy-2,5-dioxohexanoate. 2-Dehydro-3-deoxy-D-gluconate + NAD+ <=> (4S)-4,6-Dihydroxy-2,5-dioxohexanoate + NADH + H+ (R01542, EC 1.1.1.127). Catalysed by 2-dehydro-3-deoxy-D-gluconate 5-dehydrogenase: kduD (t2927).
  O-Phospho-L-serine <=> L-Cysteine. O-Phospho-L-serine + Hydrogen sulfide <=> L-Cysteine + Orthophosphate (R07274, EC 2.5.1.47). Catalysed by cysteine synthase: cysK, t2401.
  Thiamine <=> Thiamin monophosphate. ATP + Thiamine <=> ADP + Thiamin monophosphate (R02134, EC 2.7.1.89). Catalysed by thiamine kinase: t1712.
  Thymine <=> Thymidine. Thymidine + Orthophosphate <=> Thymine + 2-Deoxy-D-ribose 1-phosphate (R01570, EC 2.4.2.2, 2.4.2.4). Catalysed by thymidine phosphorylase: deoA (t4611); purine/pyrimidine-nucleoside phosphorylase: yaiE.
  Thymidine <=> dTMP. ATP + Thymidine <=> ADP + dTMP (R01567, EC 2.7.1.21). Catalysed by thymidine kinase: tdk (t1661).
  dTTP <=> dTMP. dTTP + H2O <=> dTMP + Diphosphate (R11323, EC 3.6.1.9, 3.6.1.-). Catalysed by nucleoside triphosphate diphosphatase: t2855; nucleoside triphosphate pyrophosphatase: yhdE.
  dTMP <=> Thymine. dTMP + H2O <=> Thymine + 2-Deoxy-D-ribose 1-phosphate (R12956, EC 3.2.2.10). Catalysed by pyrimidine/purine-5'-nucleotide nucleosidase: ygdH.
  Thymidine <=> dTMP. dTMP + H2O <=> Thymidine + Orthophosphate (R01569, EC 3.1.3.5, 3.1.3.89, 3.1.3.-). Catalysed by 5'-nucleotidase: nagD; 5'/3'-nucleotidase: surE; 5'-deoxynucleotidase: t0532; pyrimidine 5'-nucleotidase: t4602.
  7,8-Diaminononanoate <=> 8-Amino-7-(carboxyamino)nonanoate. 7,8-Diaminononanoate + CO2 <=> 8-Amino-7-(carboxyamino)nonanoate (R12933, EC 6.3.3.3). Catalysed by dethiobiotin synthetase: t1410, bioD.
  3-Hydroxypimeloyl-CoA <=> 3-Oxopimeloyl-CoA. 3-Hydroxypimeloyl-CoA + NAD+ <=> 3-Oxopimeloyl-CoA + NADH + H+ (R05305, EC 1.1.1.35). Catalysed by 3-hydroxyacyl-CoA dehydrogenase / enoyl-CoA hydratase / 3-hydroxybutyryl-CoA epimerase: t0476; 3-hydroxyacyl-CoA dehydrogenase / enoyl-CoA hydratase / 3-hydroxybutyryl-CoA epimerase / enoyl-CoA isomerase: fadB.
  3-Oxopimeloyl-CoA <=> Glutaryl-CoA. 3-Oxopimeloyl-CoA + CoA <=> Glutaryl-CoA + Acetyl-CoA (R05586, EC 2.3.1.16). Catalysed by acetyl-CoA acyltransferase: t0475, fadA.
  Biotin <=> Biotinyl-5'-AMP. ATP + Biotin <=> Diphosphate + Biotinyl-5'-AMP (R01074, EC 6.3.4.15). Catalysed by BirA family transcriptional regulator, biotin operon repressor / biotin---[acetyl-CoA-carboxylase] ligase: birA (t3488).
  Biotinyl-5'-AMP <=> Holo-[carboxylase]. Biotinyl-5'-AMP + Apo-[carboxylase] <=> AMP + Holo-[carboxylase] (R05145, EC 6.3.4.15). Catalysed by BirA family transcriptional regulator, biotin operon repressor / biotin---[acetyl-CoA-carboxylase] ligase: birA.
  Allantoate <=> (S)-Ureidoglycine. Allantoate + H2O <=> (S)-Ureidoglycine + Ammonia + CO2 (R02423, EC 3.5.3.9). Catalysed by allantoate deiminase: allC (t2334).
  (S)-Ureidoglycine <=> (S)-Ureidoglycolate. (S)-Ureidoglycine + H2O <=> (S)-Ureidoglycolate + Ammonia (R05554, EC 3.5.3.26). Catalysed by (S)-ureidoglycine aminohydrolase: t2335.
  HCO3- <=> CO2. HCO3- + H+ <=> CO2 + H2O (R10092, EC 4.2.1.1). Catalysed by carbonic anhydrase: yadF (t0176).
  (S)-Ureidoglycolate <=> Oxalureate. (S)-Ureidoglycolate + NAD+ <=> Oxalureate + NADH + H+ (R02935, EC 1.1.1.350). Catalysed by ureidoglycolate dehydrogenase (NAD+): allD (t2333).
  (S)-Ureidoglycolate <=> Oxalureate. (S)-Ureidoglycolate + NADP+ <=> Oxalureate + NADPH + H+ (R02936, EC 1.1.1.154). Catalysed by ureidoglycolate dehydrogenase (NAD+): allD.
  Starch <=> Dextrin. Starch <=> Dextrin + Maltose (R02112, EC 3.2.1.1). Catalysed by alpha-amylase: amyA (t0914), malS (t3855).
  Maltodextrin <=> Maltose. Maltodextrin + H2O <=> Maltose (R11262, EC 3.2.1.1). Catalysed by alpha-amylase: amyA, malS.
  Maltose <=> D-Glucose. Maltose + H2O <=> 2 D-Glucose (R00028, EC 3.2.1.20). Catalysed by alpha-glucosidase: malZ.
  Maltose <=> D-Glucose. Amylose + n D-Glucose <=> n Maltose (R05196, EC 2.4.1.25). Catalysed by 4-alpha-glucanotransferase: malQ.
  Tetrahydrobiopterin <=> 7,8-Dihydrobiopterin. Tetrahydrobiopterin + NADP+ <=> 7,8-Dihydrobiopterin + NADPH + H+ (R11765, EC 1.5.1.3). Catalysed by dihydrofolate reductase: folA.
  O-Acetyl-L-serine <=> S-Sulfo-L-cysteine. O-Acetyl-L-serine + Thiosulfate <=> S-Sulfo-L-cysteine + Acetate (R03132, EC 2.5.1.144). Catalysed by S-sulfo-L-cysteine synthase (O-acetyl-L-serine-dependent): cysM (t0418).
  Naringenin <=> Naringenin 7-O-beta-D-glucoside. Naringenin 7-O-beta-D-glucoside + H2O <=> Naringenin + beta-D-Glucose (R13081, EC 3.2.1.21). Catalysed by beta-glucosidase: bglX.
  N-Acetylneuraminate <=> N-Acetyl-D-mannosamine. N-Acetylneuraminate <=> N-Acetyl-D-mannosamine + Pyruvate (R01811, EC 4.1.3.3). Catalysed by N-acetylneuraminate lyase: nanA (t3256).
  (S)-4-Hydroxymandelonitrile <=> Dhurrin. Dhurrin + H2O <=> (S)-4-Hydroxymandelonitrile + beta-D-Glucose (R10035, EC 3.2.1.21). Catalysed by beta-glucosidase: bglX.
  Galactosylceramide <=> Sulfatide. Sulfatide + H2O <=> Galactosylceramide + Sulfate (R04856, EC 3.1.6.1). Catalysed by arylsulfatase: t0037.
  Reduced FMN <=> Prenylated FMNH2. Dimethylallyl phosphate + Reduced FMN <=> Prenylated FMNH2 + Orthophosphate (R11225, EC 2.5.1.129). Catalysed by flavin prenyltransferase: ubiX, t2822.
  2-Hydroxyhepta-2,4-dienedioate <=> 2,4-Dihydroxyhept-2-enedioate. 2-Hydroxyhepta-2,4-dienedioate + H2O <=> 2,4-Dihydroxyhept-2-enedioate (R06897, EC 4.2.1.-). Catalysed by 2-oxo-hept-3-ene-1,7-dioate hydratase: hpcG (t1814).
  2-Oxohept-3-enedioate <=> 2,4-Dihydroxyhept-2-enedioate. 2-Oxohept-3-enedioate + H2O <=> 2,4-Dihydroxyhept-2-enedioate (R04132, EC 4.2.1.-). Catalysed by 2-oxo-hept-3-ene-1,7-dioate hydratase: hpcG.
  L-Ribulose 5-phosphate <=> L-Ribulose. ATP + L-Ribulose <=> ADP + L-Ribulose 5-phosphate (R02439, EC 2.7.1.16). Catalysed by L-ribulokinase: araB.
  S-Formylglutathione <=> Formate. S-Formylglutathione + H2O <=> Formate + Glutathione (R00527, EC 3.1.2.12). Catalysed by S-formylglutathione hydrolase: yeiG (t0661).
  Trimethylamine <=> Trimethylamine N-oxide. Trimethylamine + 2 Ferricytochrome c + H2O <=> Trimethylamine N-oxide + 2 Ferrocytochrome c + 2 H+ (R02560, EC 1.7.2.3). Catalysed by trimethylamine-N-oxide reductase (cytochrome c): torA (t3696).
  Molybdoenzyme molybdenum cofactor <=> Guanylyl molybdenum cofactor. Molybdoenzyme molybdenum cofactor + GTP <=> Guanylyl molybdenum cofactor + Diphosphate (R11581, EC 2.7.7.77). Catalysed by molybdenum cofactor guanylyltransferase: mobA (t3626).
  5-Oxoproline <=> L-Glutamate. ATP + 5-Oxoproline + 2 H2O <=> ADP + Orthophosphate + L-Glutamate (R00251, EC 3.5.2.9). Catalysed by 5-oxoprolinase (ATP-hydrolysing) subunit A: t2162; 5-oxoprolinase (ATP-hydrolysing) subunit B: t2164; 5-oxoprolinase (ATP-hydrolysing) subunit C: t2163.
  Propanoate <=> Propanoyl-CoA. ATP + Propanoate + CoA <=> AMP + Diphosphate + Propanoyl-CoA (R00925, EC 6.2.1.1, 6.2.1.17). Catalysed by acetyl-CoA synthetase: acs; propionyl-CoA synthetase: prpE (t2493).
  Propanoate <=> Propanoyl phosphate. ATP + Propanoate <=> ADP + Propanoyl phosphate (R01353, EC 2.7.2.1, 2.7.2.15). Catalysed by acetate kinase: ackA; propionate kinase: tdcD (t3162); propionate kinase: t0817.
  D-Tagatose 6-phosphate <=> D-Tagatose 1,6-bisphosphate. D-Tagatose 6-phosphate + ATP <=> D-Tagatose 1,6-bisphosphate + ADP (R03236, EC 2.7.1.11). Catalysed by 6-phosphofructokinase 1: pfkA; 6-phosphofructokinase 2: pfkB.
  D-Tagatose 1,6-bisphosphate <=> D-Glyceraldehyde 3-phosphate. D-Tagatose 1,6-bisphosphate <=> Glycerone phosphate + D-Glyceraldehyde 3-phosphate (R01069, EC 4.1.2.40). Catalysed by tagatose 1,6-diphosphate aldolase GatY/KbaY: gatY (t3173).
  D-Tagatose 6-phosphate <=> D-Tagatose 1,6-bisphosphate. CTP + D-Tagatose 6-phosphate <=> CDP + D-Tagatose 1,6-bisphosphate (R03237, EC 2.7.1.11). Catalysed by 6-phosphofructokinase 1: pfkA; 6-phosphofructokinase 2: pfkB.
  D-Tagatose 6-phosphate <=> D-Tagatose 1,6-bisphosphate. UTP + D-Tagatose 6-phosphate <=> UDP + D-Tagatose 1,6-bisphosphate (R03238, EC 2.7.1.11). Catalysed by 6-phosphofructokinase 1: pfkA; 6-phosphofructokinase 2: pfkB.
  D-Tagatose 6-phosphate <=> D-Tagatose 1,6-bisphosphate. ITP + D-Tagatose 6-phosphate <=> IDP + D-Tagatose 1,6-bisphosphate (R03239, EC 2.7.1.11). Catalysed by 6-phosphofructokinase 1: pfkA; 6-phosphofructokinase 2: pfkB.
  myo-Inositol 4-phosphate <=> myo-Inositol. myo-Inositol 4-phosphate + H2O <=> myo-Inositol + Orthophosphate (R01186, EC 3.1.3.25). Catalysed by myo-inositol-1(or 4)-monophosphatase: suhB.
  Glycerone <=> Glycerol. Glycerol + NAD+ <=> Glycerone + NADH + H+ (R01034, EC 1.1.1.6). Catalysed by glycerol dehydrogenase: gldA (t3509).
  4-Aminobutyraldehyde <=> 4-Aminobutanoate. 4-Aminobutyraldehyde + NAD+ + H2O <=> 4-Aminobutanoate + NADH + H+ (R02549, EC 1.2.1.19). Catalysed by aminobutyraldehyde dehydrogenase: t1506.
  Putrescine <=> N-Acetylputrescine. Acetyl-CoA + Putrescine <=> CoA + N-Acetylputrescine (R01154, EC 2.3.1.57). Catalysed by diamine N-acetyltransferase: speG (t1423).
  Putrescine <=> 4-Aminobutyraldehyde. Putrescine + 2-Oxoglutarate <=> 4-Aminobutyraldehyde + L-Glutamate (R01155, EC 2.6.1.82). Catalysed by putrescine aminotransferase: t3138.
  3,4-Dihydroxymandelaldehyde <=> 3,4-Dihydroxyphenylethyleneglycol. 3,4-Dihydroxyphenylethyleneglycol + NAD+ <=> 3,4-Dihydroxymandelaldehyde + NADH + H+ (R04880, EC 1.1.1.1). Catalysed by alcohol dehydrogenase: t3575; acetaldehyde dehydrogenase / alcohol dehydrogenase: adh; alcohol dehydrogenase, propanol-preferring: adhP.
  Creatinine <=> N-Methylhydantoin. Creatinine + H2O <=> N-Methylhydantoin + Ammonia (R02922, EC 3.5.4.21). Catalysed by cytosine/creatinine deaminase: codA.
  L-Glutamate 5-semialdehyde <=> L-Glutamate. L-Glutamate 5-semialdehyde + NAD+ + H2O <=> L-Glutamate + NADH + H+ (R00245, EC 1.2.1.88). Catalysed by RHH-type transcriptional regulator, proline utilization regulon repressor / proline dehydrogenase / delta 1-pyrroline-5-carboxylate dehydrogenase: putA.
  3'-Phosphoadenylyl sulfate <=> Adenylyl sulfate. 3'-Phosphoadenylyl sulfate + H2O <=> Adenylyl sulfate + Orthophosphate (R00508, EC 3.1.3.7). Catalysed by 3'(2'), 5'-bisphosphate nucleotidase: cysQ (t4457).
  D-Tagatose <=> D-Tagatose 6-phosphate. ATP + D-Tagatose <=> ADP + D-Tagatose 6-phosphate (R02927, EC 2.7.1.101). Catalysed by tagatose kinase: t3171.
  Galactitol <=> Galactitol 1-phosphate. Galactitol + Protein N(pi)-phospho-L-histidine <=> Galactitol 1-phosphate + Protein histidine (R05570, EC 2.7.1.200). Catalysed by galactitol PTS system EIIA component: t1525, gatA (t3178), t3734; galactitol PTS system EIIB component: t1522, gatB (t3179), t3735; galactitol PTS system EIIC component: t1523, gatC (t3180), t3736.
  Galactitol 1-phosphate <=> D-Tagatose 6-phosphate. Galactitol 1-phosphate + NAD+ <=> D-Tagatose 6-phosphate + NADH + H+ (R05571, EC 1.1.1.251). Catalysed by galactitol-1-phosphate 5-dehydrogenase: gatD (t3181).
  D-Galactose <=> D-Tagatose (R13545, EC 5.3.1.4). Catalysed by L-arabinose isomerase: araA.
  UDP-L-arabinose <=> UDP-L-arabinofuranose (R09009, EC 5.4.99.9). Catalysed by UDP-galactopyranose mutase: t2157.
  Raffinose <=> Sucrose. Raffinose + H2O <=> D-Galactose + Sucrose (R01103, EC 3.2.1.22). Catalysed by alpha-galactosidase: melA (t4205).
  Melibiose <=> D-Glucose. Melibiose + H2O <=> D-Galactose + D-Glucose (R01101, EC 3.2.1.22). Catalysed by alpha-galactosidase: melA.
  D-Gal alpha 1->6D-Gal alpha 1->6D-Glucose <=> D-Galactose. D-Gal alpha 1->6D-Gal alpha 1->6D-Glucose + H2O <=> D-Galactose + Melibiose (R05549, EC 3.2.1.22). Catalysed by alpha-galactosidase: melA.
  Raffinose <=> Stachyose. Stachyose + H2O <=> Raffinose + D-Galactose (R03634, EC 3.2.1.22). Catalysed by alpha-galactosidase: melA.
  sn-Glycerol 3-phosphate <=> Glycerone phosphate. sn-Glycerol 3-phosphate + NAD+ <=> Glycerone phosphate + NADH + H+ (R00842, EC 1.1.1.94). Catalysed by glycerol-3-phosphate dehydrogenase (NAD(P)+): gpsA (t3819).
  sn-Glycerol 3-phosphate <=> Glycerone phosphate. sn-Glycerol 3-phosphate + NADP+ <=> Glycerone phosphate + NADPH + H+ (R00844, EC 1.1.1.94). Catalysed by glycerol-3-phosphate dehydrogenase (NAD(P)+): gpsA.
  sn-Glycerol 3-phosphate <=> Glycerol. ATP + Glycerol <=> ADP + sn-Glycerol 3-phosphate (R00847, EC 2.7.1.30). Catalysed by glycerol kinase: glpK (t3532).
  sn-Glycerol 3-phosphate <=> Glycerone phosphate. sn-Glycerol 3-phosphate + FAD <=> Glycerone phosphate + FADH2 (R00848, EC 1.1.5.3). Catalysed by glycerol-3-phosphate dehydrogenase: glpA (t0580), glpD (t3987); glycerol-3-phosphate dehydrogenase subunit B: glpB (t0579); glycerol-3-phosphate dehydrogenase subunit C: glpC (t0578).
  sn-Glycerol 3-phosphate <=> 1-Acyl-sn-glycerol 3-phosphate. Acyl phosphate + sn-Glycerol 3-phosphate <=> 1-Acyl-sn-glycerol 3-phosphate + Orthophosphate (R12241, EC 2.3.1.275). Catalysed by acyl phosphate:glycerol-3-phosphate acyltransferase: t3127.
  1-Organyl-2-lyso-sn-glycero-3-phosphocholine <=> 1-Radyl-2-acyl-sn-glycero-3-phosphocholine. 1-Radyl-2-acyl-sn-glycero-3-phosphocholine + H2O <=> 1-Organyl-2-lyso-sn-glycero-3-phosphocholine + Carboxylate (R07387, EC 3.1.1.4). Catalysed by phospholipase A1/A2: pldA.
  1,2-Diacyl-sn-glycerol <=> Phosphatidate. ATP + 1,2-Diacyl-sn-glycerol <=> ADP + Phosphatidate (R02240, EC 2.7.1.107). Catalysed by diacylglycerol kinase (ATP): dgkA (t4142).
  N-Acetyl-D-glucosamine 6-phosphate <=> D-Glucosamine 6-phosphate. N-Acetyl-D-glucosamine 6-phosphate + H2O <=> D-Glucosamine 6-phosphate + Acetate (R02059, EC 3.5.1.25). Catalysed by N-acetylglucosamine-6-phosphate deacetylase: nagA (t2192).
  N-Acetyl-D-glucosamine 6-phosphate <=> N-Acetyl-D-mannosamine 6-phosphate (R02087, EC 5.1.3.9). Catalysed by N-acylglucosamine-6-phosphate 2-epimerase: t1791.
  N-Acetyl-D-glucosamine 6-phosphate <=> N-Acetylmuramic acid 6-phosphate. (R)-Lactate + N-Acetyl-D-glucosamine 6-phosphate <=> N-Acetylmuramic acid 6-phosphate + H2O (R08555, EC 4.2.1.126). Catalysed by N-acetylmuramic acid 6-phosphate etherase: t0286.
  Ethylene glycol <=> Glycolaldehyde. Ethylene glycol + NAD+ <=> Glycolaldehyde + NADH + H+ (R01781, EC 1.1.1.77). Catalysed by lactaldehyde reductase: fucO (t2881).
  Lactosylceramide <=> Globotriaosylceramide. H2O + Globotriaosylceramide <=> D-Galactose + Lactosylceramide (R05961, EC 3.2.1.22). Catalysed by alpha-galactosidase: melA.
  5-Dehydro-4-deoxy-D-glucuronate <=> (4S)-4,6-Dihydroxy-2,5-dioxohexanoate (R04383, EC 5.3.1.17). Catalysed by 4-deoxy-L-threo-5-hexosulose-uronate ketol-isomerase: kduI (t2928).
  Ethanolamine <=> Acetaldehyde. Ethanolamine <=> Acetaldehyde + Ammonia (R00749, EC 4.3.1.7). Catalysed by ethanolamine ammonia-lyase large subunit: eutB (t0400); ethanolamine ammonia-lyase small subunit: eutC (t0401); ethanolamine utilization protein EutA: eutA (t0399).
  CDP-diacylglycerol <=> Phosphatidylglycerophosphate. CDP-diacylglycerol + sn-Glycerol 3-phosphate <=> CMP + Phosphatidylglycerophosphate (R01801, EC 2.7.8.5). Catalysed by CDP-diacylglycerol---glycerol-3-phosphate 3-phosphatidyltransferase: pgsA (t0931).
  Phosphatidylglycerophosphate <=> Phosphatidylglycerol. Phosphatidylglycerophosphate + H2O <=> Phosphatidylglycerol + Orthophosphate (R02029, EC 3.1.3.27). Catalysed by phosphatidylglycerophosphatase A: t2443; phosphatidylglycerophosphatase B: pgpB (t1623).
  Cardiolipin <=> Phosphatidylglycerol. 2 Phosphatidylglycerol <=> Cardiolipin + Glycerol (R07390, EC 2.7.8.-). Catalysed by cardiolipin synthase A/B: cls (t1651), ybhO (t2076).
  Cardiolipin <=> Phosphatidylglycerol. Phosphatidylglycerol + Phosphatidylethanolamine <=> Cardiolipin + Ethanolamine (R11062, EC 2.7.8.-). Catalysed by cardiolipin synthase C: t1772.
  D-Glucose 6-phosphate <=> D-Glucose. ATP + D-Glucose <=> ADP + D-Glucose 6-phosphate (R00299, EC 2.7.1.2). Catalysed by glucokinase: glk.
  D-Glucose 6-phosphate <=> D-Fructose 6-phosphate (R00771, EC 5.3.1.9). Catalysed by glucose-6-phosphate isomerase: pgi.
  D-Ornithine <=> Putrescine. D-Ornithine <=> Putrescine + CO2 (R12304, EC 4.1.1.116). Catalysed by D-ornithine/D-lysine decarboxylase: t0504.
  Glutathione <=> Cys-Gly. Glutathione + H2O <=> Cys-Gly + L-Glutamate (R00494, EC 3.4.19.13). Catalysed by gamma-glutamyltranspeptidase / glutathione hydrolase: ggt (t3970).
  Cys-Gly <=> Glycine + L-Cysteine. Cys-Gly + H2O <=> L-Cysteine + Glycine (R00899, EC 3.4.11.1, 3.4.11.2, 3.4.11.23, 3.4.13.-). Catalysed by leucyl aminopeptidase: t4512; aminopeptidase N: pepN (t1863); dipeptidase D: pepD (t2534); PepB aminopeptidase: yfhI (t0320).
  Glutathione <=> (5-L-Glutamyl)-L-amino acid. Glutathione + L-Amino acid <=> Cys-Gly + (5-L-Glutamyl)-L-amino acid (R01262, EC 2.3.2.2). Catalysed by gamma-glutamyltranspeptidase / glutathione hydrolase: ggt.
  Glutathione <=> R-S-Glutathione. RX + Glutathione <=> Halide + R-S-Glutathione (R03522, EC 2.5.1.18). Catalysed by glutathione S-transferase: t0516, gst (t1319), yliJ (t2034), t4173.
  R-S-Glutathione <=> R-S-Cysteinylglycine. R-S-Glutathione + H2O <=> R-S-Cysteinylglycine + L-Glutamate (R03916, EC 2.3.2.2). Catalysed by gamma-glutamyltranspeptidase / glutathione hydrolase: ggt.
  R-S-Cysteinylglycine <=> S-Substituted L-cysteine. R-S-Cysteinylglycine + H2O <=> S-Substituted L-cysteine + Glycine (R04951, EC 3.4.11.1, 3.4.11.2, 3.4.11.23, 3.4.13.-). Catalysed by leucyl aminopeptidase: t4512; aminopeptidase N: pepN; dipeptidase D: pepD; PepB aminopeptidase: yfhI.
  Glutathione disulfide <=> Glutathione. 2 Glutathione + NADP+ <=> Glutathione disulfide + NADPH + H+ (R00115, EC 1.8.1.7). Catalysed by glutathione reductase (NADPH): gor (t3918).
  Glutathione disulfide <=> Glutathione. Hydrogen peroxide + 2 Glutathione <=> Glutathione disulfide + 2 H2O (R00274, EC 1.11.1.9). Catalysed by glutathione peroxidase: btuE (t1222).
  Tetrathionate <=> Thiosulfate. Tetrathionate + 2 e- <=> 2 Thiosulfate (R10150). Catalysed by tetrathionate reductase subunit A: ttrA (t1251); tetrathionate reductase subunit B: ttrB (t1253); tetrathionate reductase subunit C: ttrC (t1252).
  L-Fucose <=> L-Fuculose (R03163, EC 5.3.1.25, 5.3.1.3). Catalysed by L-fucose/D-arabinose isomerase: fucI (t2884).
  L-Fuculose <=> L-Fuculose 1-phosphate. ATP + L-Fuculose <=> ADP + L-Fuculose 1-phosphate (R03241, EC 2.7.1.51). Catalysed by L-fuculokinase: fucK (t2885).
  L-Fuculose 1-phosphate <=> Glycerone phosphate. L-Fuculose 1-phosphate <=> Glycerone phosphate + (S)-Lactaldehyde (R02262, EC 4.1.2.17). Catalysed by L-fuculose-phosphate aldolase: fucA.
  Pyridoxal <=> Pyridoxal phosphate. Pyridoxal phosphate + H2O <=> Pyridoxal + Orthophosphate (R00173, EC 3.1.3.74). Catalysed by pyridoxal phosphatase: ybhA (t2103); sugar-phosphatase / pyridoxal phosphatase: yigL.
  (R,R)-Tartaric acid <=> Oxaloacetate. (R,R)-Tartaric acid <=> Oxaloacetate + H2O (R00339, EC 4.2.1.32). Catalysed by L(+)-tartrate dehydratase alpha subunit: ttdA (t3270); L(+)-tartrate dehydratase beta subunit: ttdB (t3269).
  4-Hydroxy-2-oxoglutarate <=> Glyoxylate. 4-Hydroxy-2-oxoglutarate <=> Pyruvate + Glyoxylate (R00470, EC 4.1.3.42). Catalysed by 2-dehydro-3-deoxyphosphogluconate aldolase / (4S)-4-hydroxy-2-oxoglutarate aldolase: t0993.
  L-Asparagine <=> L-Aspartate. ATP + L-Aspartate + Ammonia <=> AMP + Diphosphate + L-Asparagine (R00483, EC 6.3.1.1). Catalysed by aspartate--ammonia ligase: asnA (t3642).
  L-Asparagine <=> L-Aspartate. L-Asparagine + H2O <=> L-Aspartate + Ammonia (R00485, EC 3.5.1.1). Catalysed by L-asparaginase: ansA (t1173), ansB (t3018); L-asparaginase / beta-aspartyl-peptidase: ybiK (t2042).
  L-Asparagine <=> L-Aspartate. ATP + L-Aspartate + L-Glutamine + H2O <=> AMP + Diphosphate + L-Asparagine + L-Glutamate (R00578, EC 6.3.5.4). Catalysed by asparagine synthase (glutamine-hydrolysing): asnB (t2195).
  ITP <=> IMP. ITP + H2O <=> IMP + Diphosphate (R00720, EC 3.6.1.66). Catalysed by XTP/dITP diphosphohydrolase: t3015; nucleoside triphosphate diphosphatase: t2855.
  ITP <=> IDP. ATP + IDP <=> ADP + ITP (R00722, EC 2.7.4.6). Catalysed by nucleoside-diphosphate kinase: ndk.
  Ethanol <=> Acetaldehyde. Ethanol + NAD+ <=> Acetaldehyde + NADH + H+ (R00754, EC 1.1.1.1). Catalysed by alcohol dehydrogenase: t3575; alcohol dehydrogenase: eutG (t0397); acetaldehyde dehydrogenase / alcohol dehydrogenase: adh; alcohol dehydrogenase, propanol-preferring: adhP.
  D-Ribose <=> D-Ribose 5-phosphate. ATP + D-Ribose <=> ADP + D-Ribose 5-phosphate (R01051, EC 2.7.1.15). Catalysed by ribokinase: rbsK (t3634), t3725.
  ADP-ribose <=> D-Ribose 5-phosphate. ADP-ribose + H2O <=> AMP + D-Ribose 5-phosphate (R01054, EC 3.6.1.13, 3.6.1.-). Catalysed by ADP-ribose diphosphatase: t3106; ADP compounds hydrolase: yrfE (t4012).
  Butanal <=> Butanoyl-CoA. Butanal + CoA + NAD+ <=> Butanoyl-CoA + NADH + H+ (R01172, EC 1.2.1.10). Catalysed by acetaldehyde dehydrogenase / alcohol dehydrogenase: adh.
  2-Oxosuccinamate <=> Oxaloacetate. 2-Oxosuccinamate + H2O <=> Oxaloacetate + Ammonia (R00348, EC 3.5.1.3). Catalysed by omega-amidase: t2542.
